SRR22360842_bin.8 (ParkinsonLab/Chicken_microbiome): Reactions with no subsystem (part 2 of 3)
Organism: an organism or community that the file does not name
415 reactions and 37 genes.

133. D-mannose transport via PEP:Pyr PTS (rxn05610_c0)
   Phosphoenolpyruvate [cytosol] + D-Mannose [extracellular space] => Pyruvate [cytosol] + D-mannose-6-phosphate [cytosol]
   Genes: k141_95609_60_1457

134. mannitol transport via PEP:Pyr PTS (rxn05617_c0)
   Phosphoenolpyruvate [cytosol] + D-Mannitol [extracellular space] => Pyruvate [cytosol] + D-mannitol-1-phosphate [cytosol]
   Genes: k141_81208_2945_1095

135. sucrose transport via PEP:Pyr PTS (rxn05655_c0)
   Phosphoenolpyruvate [cytosol] + Sucrose [extracellular space] => Pyruvate [cytosol] + 6-Phosphosucrose [cytosol]
   Genes: k141_95609_60_1343

136. UDP-glucose:D-fructose-6-phosphate 2-alpha-D-glucosyltransferase (rxn15062_c0), EC 2.4.1.14
   UDP-glucose + 6-O-phosphonato-beta-D-fructofuranose <=> UDP + 6-Phosphosucrose  (cytosol)

137. Fructose transport via PEP:Pyr PTS (f6p generating) (periplasm) (rxn08535_c0)
   Phosphoenolpyruvate [cytosol] + D-Fructose [extracellular space] => Pyruvate [cytosol] + D-fructose-6-phosphate [cytosol]
   Genes: k141_64565_383_1969 or k141_81208_2948_1095 or k141_95609_60_1457

138. N acetylgalactosamine via PTS (rxn90046_c0)
   H+ [cytosol] + Phosphoenolpyruvate [cytosol] + N-Acetyl-D-chondrosamine [extracellular space] => Pyruvate [cytosol] + N-Acetyl-D-galactosamine 6-phosphate [cytosol]
   Genes: k141_63856_4663_5454

139. ATP:pyruvate 2-O-phosphotransferase (rxn00148_c0), EC 2.7.1.40
   H+ + ADP + Phosphoenolpyruvate => ATP + Pyruvate  (cytosol)
   KEGG R00200; MetaNetX MNXR103371

140. CTP:pyruvate 2-O-phosphotransferase (rxn00411_c0), EC 2.7.1.40
   H+ + CDP + Phosphoenolpyruvate => Pyruvate + CTP  (cytosol)
   KEGG R00572; MetaNetX MNXR103373

141. CTP:3-deoxy-D-manno-octulosonate cytidylyltransferase (rxn02405_c0), EC 2.7.7.38
   CTP + KDO => H+ + PPi + CMP-KDO  (cytosol)
   KEGG R03351; MetaNetX MNXR108111

142. CTP: 2-C-Methyl-D-erythritol 4-phosphate cytidylyltransferase (rxn03907_c0), EC 2.7.7.60
   CTP + 2-C-methyl-D-erythritol4-phosphate <=> PPi + 4--cytidine5-diphospho-2-C-methyl-D-erythritol  (cytosol)
   KEGG R05633; MetaNetX MNXR96807

143. ATP:4-(Cytidine 5'-diphospho)-2-C-methyl-D-erythritol 2-phosphotransferase (rxn03908_c0), EC 2.7.1.148
   ATP + 4--cytidine5-diphospho-2-C-methyl-D-erythritol => H+ + ADP + 2-phospho-4--cytidine5-diphospho-2-C-methyl-D-erythritol  (cytosol)
   KEGG R05634; MetaNetX MNXR96558

144. 2-Phospho-4-(cytidine 5'-diphospho)-2-C-methyl-D-erythritol CMP-lyase (cyclizing) (rxn03910_c0), EC 4.6.1.12
   2-phospho-4--cytidine5-diphospho-2-C-methyl-D-erythritol => CMP + 2-C-methyl-D-erythritol2-4-cyclodiphosphate  (cytosol)
   KEGG R05637; MetaNetX MNXR101424

145. 2C-methyl-D-erythritol 2,4 cyclodiphosphate dehydratase (rxn05293_c0)
   H+ + NADH + 2-C-methyl-D-erythritol2-4-cyclodiphosphate => H2O + NAD + 1-Hydroxy-2-methyl-2-butenyl 4-diphosphate  (cytosol)

146. dimethyallyl diphosphate:NADP+ oxidoreductase (rxn04996_c0), EC 1.17.7.4, 1.17.1.2
   H+ + NADPH + 1-Hydroxy-2-methyl-2-butenyl 4-diphosphate => H2O + NADP + DMAPP  (cytosol)

147. Dimethylallyl-diphosphate:isopentenyl-diphosphate (rxn01213_c0), EC 2.5.1.1
   Isopentenyldiphosphate + DMAPP <=> H+ + PPi + Geranyldiphosphate  (cytosol)
   KEGG R01658; MetaNetX MNXR97512

148. Geranyl-diphosphate:isopentenyl-diphosphate geranyltrans-transferase (rxn01466_c0), EC 2.5.1.10
   Isopentenyldiphosphate + Geranyldiphosphate => H+ + PPi + Farnesyldiphosphate  (cytosol)
   KEGG R02003; MetaNetX MNXR99634

149. Undecaprenyl diphosphate synthase (rxn09345_c0), EC 2.5.1.31
   8 Isopentenyldiphosphate + Farnesyldiphosphate => 8 H+ + 8 PPi + Bactoprenyl diphosphate  (cytosol)
   KEGG R06447; MetaNetX MNXR110252

150. isopentenyl-diphosphate:NAD+ oxidoreductase (rxn08756_c0), EC 1.17.7.4, 1.17.1.2
   H+ + NADH + 1-Hydroxy-2-methyl-2-butenyl 4-diphosphate => H2O + NAD + Isopentenyldiphosphate  (cytosol)

151. (R)-4'-Phosphopantothenate:L-cysteine ligase (rxn09177_c0), EC 6.3.2.5
   L-Cysteine + CTP + 4-phosphopantothenate => 2 H+ + PPi + CMP + (R)-4'-Phosphopantothenoyl-L-cysteine  (cytosol)
   KEGG R04231; MetaNetX MNXR103119

152. N-[(R)-4'-Phosphopantothenoyl]-L-cysteine carboxy-lyase (rxn02341_c0), EC 4.1.1.36
   H+ + (R)-4'-Phosphopantothenoyl-L-cysteine => CO2 + Phosphopantetheine  (cytosol)
   KEGG R03269; MetaNetX MNXR103098

153. ATP:pantetheine-4'-phosphate adenylyltransferase (rxn02175_c0), EC 2.7.7.3
   ATP + Phosphopantetheine <=> PPi + Dephospho-CoA  (cytosol)
   KEGG R03035; MetaNetX MNXR95892

154. ATP:dephospho-CoA 3'-phosphotransferase (rxn00100_c0), EC 2.7.1.24
   ATP + Dephospho-CoA => H+ + ADP + CoA  (cytosol)
   KEGG R00130; MetaNetX MNXR97762

155. Phosphoenolpyruvate:3-phosphoshikimate 5-O-(1-carboxyvinyl)-transferase (rxn02476_c0), EC 2.5.1.19
   Phosphoenolpyruvate + 3-phosphoshikimate <=> Phosphate + 5-O--1-Carboxyvinyl-3-phosphoshikimate  (cytosol)
   KEGG R03460; MetaNetX MNXR103226

156. 5-O-(1-Carboxyvinyl)-3-phosphoshikimate phosphate-lyase (chorismate-forming) (rxn01255_c0), EC 4.2.3.5
   5-O--1-Carboxyvinyl-3-phosphoshikimate => Phosphate + Chorismate  (cytosol)
   KEGG R01714; MetaNetX MNXR96709

157. PABB (rxn03840_c0)
   NH3 + Chorismate <=> H2O + ADC  (cytosol)
   KEGG R05552; MetaNetX MNXR102311

158. 4-amino-4-deoxychorismate pyruvate-lyase (rxn03841_c0), EC 4.1.3.38
   ADC => H+ + Pyruvate + ABEE  (cytosol)
   KEGG R05553; MetaNetX MNXR95436

159. Dihydropteroate synthase (rxn12955_c0)
   ABEE + 2-amino-6-(hydroxymethyl)-7,8-dihydropteridin-4-ol <=> H2O + Dihydropteroate  (cytosol)

160. Chorismate pyruvatemutase (rxn01256_c0), EC 5.4.99.5
   Chorismate => Prephenate  (cytosol)
   KEGG R01715; MetaNetX MNXR96708

161. prephenate hydro-lyase (decarboxylating; phenylpyruvate-forming) (rxn01000_c0), EC 4.2.1.51
   H+ + Prephenate => CO2 + H2O + Phenylpyruvate  (cytosol)
   MetaNetX MNXR103123

162. Prephenate:NAD+ oxidoreductase(decarboxylating) (rxn01268_c0), EC 1.3.1.12
   NAD + Prephenate => CO2 + NADH + p-hydroxyphenylpyruvate  (cytosol)
   KEGG R01728; MetaNetX MNXR103121

163. N-Acetyl-D-glucosamine transport via PEP:Pyr PTS (rxn05485_c0)
   Phosphoenolpyruvate [cytosol] + N-Acetyl-D-glucosamine [extracellular space] => Pyruvate [cytosol] + N-Acetyl-D-glucosamine 6-phosphate [cytosol]

164. D-glucose transport via PEP:Pyr PTS (rxn05226_c0)
   Phosphoenolpyruvate [cytosol] + D-Glucose [extracellular space] => Pyruvate [cytosol] + D-glucose-6-phosphate [cytosol]

165. L-aspartate:NAD+ oxidoreductase (deaminating) (rxn04952_c0), EC 1.4.1.21
   H2O + NAD + L-Aspartate <=> H+ + NADH + Oxaloacetate + NH3  (cytosol)
   KEGG R07164; MetaNetX MNXR110863

166. Pyridoxal 5-phosphate synthase (rxn05144_c0), EC 4.3.3.6
   L-Glutamine + Glyceraldehyde3-phosphate + D-Ribulose5-phosphate => H+ + 3 H2O + Phosphate + L-Glutamate + Pyridoxal phosphate  (cytosol)
   KEGG R07456; MetaNetX MNXR103369

167. ATP phosphohydrolase (polar-amino-acid-importing) (rxn05151_c0), EC 3.6.3.21
   H2O [cytosol] + ATP [cytosol] + L-Lysine [extracellular space] => H+ [cytosol] + ADP [cytosol] + Phosphate [cytosol] + L-Lysine [cytosol]
   Genes: k141_516_959_237 or k141_74434_4748_4029 or k141_74434_6201_4765
   MetaNetX MNXR101265

168. Lysine transporter (rxn08854_c0)
   L-Lysine [extracellular space] + H+ [extracellular space] <=> H+ [cytosol] + L-Lysine [cytosol]
   MetaNetX MNXR101266

169. ATP phosphohydrolase (polar-amino-acid-importing) (rxn05152_c0), EC 3.6.3.21
   H2O [cytosol] + ATP [cytosol] + L-Aspartate [extracellular space] => H+ [cytosol] + ADP [cytosol] + Phosphate [cytosol] + L-Aspartate [cytosol]
   Genes: k141_516_962_237 or k141_74434_4748_4029
   MetaNetX MNXR96103

170. L-aspartate 1-carboxy-lyase (beta-alanine-forming) (rxn00346_c0), EC 4.1.1.11
   H+ + L-Aspartate => CO2 + beta-Alanine  (cytosol)
   KEGG R00489; MetaNetX MNXR96077

171. Carbamoyl-phosphate:L-aspartate carbamoyltransferase (rxn01018_c0), EC 2.1.3.2
   L-Aspartate + Carbamoylphosphate <=> H+ + Phosphate + N-Carbamoyl-L-aspartate  (cytosol)
   KEGG R01397; MetaNetX MNXR96080

172. 1-(5-Phosphoribosyl)-5-amino-4-carboxyimidazole:L-aspartate ligase (ADP-forming) (rxn03147_c0), EC 6.3.2.6
   ATP + L-Aspartate + 5'-Phosphoribosyl-4-carboxy-5-aminoimidazole => H+ + ADP + Phosphate + SAICAR  (cytosol)
   MetaNetX MNXR103158

173. 1-(5'-Phosphoribosyl)-5-amino-4-(N-succinocarboxamide)-imidazole AMP-lyase (rxn03136_c0), EC 4.3.2.2
   SAICAR <=> H+ + Fumarate + AICAR  (cytosol)
   MetaNetX MNXR95494

174. N6-(1,2-dicarboxyethyl)AMP AMP-lyase (fumarate-forming) (rxn00800_c0), EC 4.3.2.2
   Adenylosuccinate <=> AMP + Fumarate  (cytosol)
   KEGG R01083; MetaNetX MNXR95493

175. Transport of dicarboxylates, extracellular (rxn05561_c0), EC 2.A.56.-.-
   2 H+ [extracellular space] + Fumarate [extracellular space] <=> 2 H+ [cytosol] + Fumarate [cytosol]

176. protoporphyrinogen oxidase (anaerobic) (rxn09180_c0), EC 1.3.3.4
   3 Fumarate + ProtoporphyrinogenIX => 3 Succinate + Protoporphyrin  (cytosol)

177. protoheme ferro-lyase (protoporphyrin-forming) (rxn00224_c0), EC 4.99.1.1
   Fe2+ + Protoporphyrin <=> 2 H+ + Heme  (cytosol)

178. heme-transporting ATPase (rxn09115_c0), EC 3.6.3.41
   H2O [cytosol] + ATP [cytosol] + Heme [cytosol] => H+ [cytosol] + ADP [cytosol] + Phosphate [cytosol] + Heme [extracellular space]
   Genes: k141_11787_3718_2327

179. Heme transport via ABC system (rxn05148_c0)
   H2O [cytosol] + ATP [cytosol] + Heme [extracellular space] => H+ [cytosol] + ADP [cytosol] + Phosphate [cytosol] + Heme [cytosol]
   Genes: k141_11787_3718_2327

180. Fumarate dependent DHORD (rxn13251_c0), EC 1.3.98.1, 1.3.3.1
   Fumarate + S-Dihydroorotate => Orotate + Succinate  (cytosol)
   KEGG R01867; MetaNetX MNXR97425

181. (S)-dihydroorotate:NADP+ oxidoreductase (rxn01359_c0), EC 1.3.1.15
   NADP + S-Dihydroorotate <=> H+ + NADPH + Orotate  (cytosol)
   KEGG R01866; MetaNetX MNXR107210

182. L-aspartate oxidase (rxn13812_c0)
   L-Aspartate + Glycerone-phosphate + FAD => 2 H2O + Phosphate + FADH2 + Quinolinate  (cytosol)

183. Nicotinate-nucleotide:pyrophosphate phosphoribosyltransferase (carboxylating) (rxn02402_c0), EC 2.4.2.19
   H+ + PRPP + Quinolinate => CO2 + PPi + Nicotinate ribonucleotide  (cytosol)
   KEGG R03348; MetaNetX MNXR101980

184. ATP phosphohydrolase (polar-amino-acid-importing) (rxn05154_c0), EC 3.6.3.21, 3.A.1.3.-
   H2O [cytosol] + ATP [cytosol] + L-Arginine [extracellular space] => H+ [cytosol] + ADP [cytosol] + Phosphate [cytosol] + L-Arginine [cytosol]
   Genes: k141_516_962_237 or k141_74434_4748_4029 or k141_74434_6201_4765
   MetaNetX MNXR95952

185. L-Arginine iminohydrolase (rxn00395_c0), EC 3.5.3.6
   H2O + L-Arginine => NH3 + Citrulline  (cytosol)
   KEGG R00552; MetaNetX MNXR95941

186. L-arginine carboxy-lyase (agmatine-forming) (rxn00405_c0), EC 4.1.1.19
   H+ + L-Arginine => CO2 + Agmatine  (cytosol)
   KEGG R00566; MetaNetX MNXR95940

187. Agmatine iminohydrolase (rxn01029_c0), EC 3.5.3.12
   H2O + Agmatine => NH3 + N-Carbamoylputrescine  (cytosol)
   KEGG R01416; MetaNetX MNXR95529

188. Carbamoyl-phosphate:putrescine carbamoyltransferase (rxn01020_c0), EC 2.1.3.6
   Putrescine + Carbamoylphosphate <=> H+ + Phosphate + N-Carbamoylputrescine  (cytosol)
   KEGG R01399; MetaNetX MNXR106968

189. Arginine symporter (rxn05303_c0)
   L-Arginine [extracellular space] + H+ [extracellular space] <=> H+ [cytosol] + L-Arginine [cytosol]

190. ATP phosphohydrolase (polar-amino-acid-importing) (rxn05155_c0), EC 3.6.3.21, 7.4.2.1
   H2O [cytosol] + ATP [cytosol] + L-Glutamine [extracellular space] => H+ [cytosol] + ADP [cytosol] + Phosphate [cytosol] + L-Glutamine [cytosol]
   Genes: k141_516_959_237 or k141_74434_4748_4029
   MetaNetX MNXR100258

191. ornithine transport via ABC system (rxn05156_c0), EC 3.6.3.21
   H2O [cytosol] + ATP [cytosol] + Ornithine [extracellular space] => H+ [cytosol] + ADP [cytosol] + Phosphate [cytosol] + Ornithine [cytosol]
   Genes: k141_516_959_237 or k141_74434_4748_4029
   MetaNetX MNXR102222

192. choline transport via ABC system (rxn05159_c0)
   H2O [cytosol] + ATP [cytosol] + Choline [extracellular space] => H+ [cytosol] + ADP [cytosol] + Phosphate [cytosol] + Choline [cytosol]
   Genes: k141_35040_1480_2193

193. choline transport via proton symport (periplasm) (rxn08213_c0)
   Choline [extracellular space] + H+ [extracellular space] <=> H+ [cytosol] + Choline [cytosol]
   MetaNetX MNXR96692

194. choline dehydrogenase (FAD-dependent) (rxn10062_c0), EC 1.1.99.1
   H+ + Choline + FAD => Betaine aldehyde + FADH2  (cytosol)

195. CHLREDRAFT 140509 hypothetical protein  [SP:A8JHB7 CHLRE] (rxn01869_c0), EC 1.1.99.1
   H2O + FAD + Betaine aldehyde => BET + FADH2  (cytosol)

196. S-adenosyl-L-methionine:N,N-dimethylglycine N-methyltransferase (rxn05011_c0), EC 2.1.1.-, 2.1.1.157, 2.1.1.161
   H+ + S-Adenosyl-homocysteine + BET => S-Adenosyl-L-methionine + Dimethylglycine  (cytosol)
   KEGG R07244; MetaNetX MNXR110929

197. S-Adenosyl-L-methionine:glycine N-methyltransferase (rxn00270_c0), EC 2.1.1.20
   S-Adenosyl-L-methionine + Glycine <=> H+ + S-Adenosyl-homocysteine + Sarcosine  (cytosol)
   KEGG R00367; MetaNetX MNXR100391

198. S-Adenosyl-L-homocysteine homocysteinylribohydrolase (rxn00143_c0), EC 3.2.2.9
   H2O + S-Adenosyl-homocysteine <=> Adenine + S-Ribosylhomocysteine  (cytosol)
   KEGG R00194; MetaNetX MNXR95625

199. S-(5-deoxy-D-ribos-5-yl)-L-homocysteine homocysteine-lyase (rxn00955_c0), EC 4.4.1.21, 3.13.1.2
   H2O + S-Ribosylhomocysteine <=> D-Ribose + Homocysteine  (cytosol)

200. D-ribose transport out via ABC system (rxn05644_c0), EC 3.A.1.2.-
   H2O [cytosol] + ATP [cytosol] + D-Ribose [cytosol] => H+ [cytosol] + ADP [cytosol] + Phosphate [cytosol] + D-Ribose [extracellular space]

201. 5-Methyltetrahydrofolate:L-homocysteine S-methyltransferase (rxn00693_c0), EC 2.1.1.13
   Homocysteine + 5-Methyltetrahydrofolate => L-Methionine + Tetrahydrofolate  (cytosol)
   KEGG R00946; MetaNetX MNXR101481

202. L-methionine reversible transport via proton symport (rxn09672_c0)
   H+ [extracellular space] + L-Methionine [extracellular space] <=> H+ [cytosol] + L-Methionine [cytosol]

203. dimethylglycine dehydrogenase (rxn12739_c0), EC 1.5.99.2
   H+ + H2O + FAD + Dimethylglycine <=> Formaldehyde + Sarcosine + FADH2  (cytosol)

204. formaldehyde transport via diffusion (extracellular to periplasm) (rxn08461_c0)
   Formaldehyde [cytosol] <=> Formaldehyde [extracellular space]

205. methanol:NAD+ oxidoreductase (rxn00430_c0), EC 1.1.1.244
   NAD + Methanol <=> H+ + NADH + Formaldehyde  (cytosol)
   KEGG R00605; MetaNetX MNXR95708

206. coproporphyrinogen-III:S-adenosyl-L-methionine oxidoreductase(decarboxylating) (rxn04704_c0), EC 1.3.98.3
   2 S-Adenosyl-L-methionine + CoproporphyrinogenIII => 2 CO2 + 2 L-Methionine + ProtoporphyrinogenIX + 2 5'-Deoxyadenosine  (cytosol)
   KEGG R06895; MetaNetX MNXR96881

207. 5-deoxyadenosine phosphorylase (rxn39250_c0)
   Phosphate + 5'-Deoxyadenosine => Adenine + 5-Deoxyribose-1-phosphate  (cytosol)

208. S-methyl-5-thioribose-1-phosphate isomerase (rxn39251_c0)
   5-Deoxyribose-1-phosphate <=> 5-deoxy-D-ribulose-1-phosphate-c0  (cytosol)

209. 5-deoxyribulose-1-phosphate aldolase (rxn39252_c0)
   5-deoxy-D-ribulose-1-phosphate-c0 <=> Acetaldehyde + Glycerone-phosphate  (cytosol)

210. acetaldehyde transport via diffusion (extracellular to periplasm) (rxn08032_c0)
   Acetaldehyde [cytosol] <=> Acetaldehyde [extracellular space]

211. nonpolar-amino-acid-transporting ATPase (rxn05161_c0), EC 3.6.3.22
   H2O [cytosol] + ATP [cytosol] + L-Leucine [extracellular space] => H+ [cytosol] + ADP [cytosol] + Phosphate [cytosol] + L-Leucine [cytosol]
   Genes: k141_4779_3393_2623
   MetaNetX MNXR101054

212. Branched chain amino acid:H+ symporter (Leucine) (rxn05243_c0)
   L-Leucine [extracellular space] + H+ [extracellular space] <=> H+ [cytosol] + L-Leucine [cytosol]

213. ATP phosphohydrolase (polar-amino-acid-importing) (rxn05164_c0), EC 3.6.3.21
   H2O [cytosol] + ATP [cytosol] + L-Histidine [extracellular space] => H+ [cytosol] + ADP [cytosol] + Phosphate [cytosol] + L-Histidine [cytosol]
   Genes: k141_516_959_237 or k141_74434_4748_4029 or k141_74434_6201_4765
   MetaNetX MNXR100644

214. HISt2 (rxn05299_c0)
   L-Histidine [extracellular space] + H+ [extracellular space] <=> H+ [cytosol] + L-Histidine [cytosol]

215. nonpolar-amino-acid-transporting ATPase (rxn05165_c0), EC 3.6.3.22
   H2O [cytosol] + ATP [cytosol] + L-Proline [extracellular space] => H+ [cytosol] + ADP [cytosol] + Phosphate [cytosol] + L-Proline [cytosol]
   Genes: k141_516_959_237
   MetaNetX MNXR103210

216. L-proline transport in via proton symport (rxn05638_c0)
   L-Proline [extracellular space] + H+ [extracellular space] <=> H+ [cytosol] + L-Proline [cytosol]
   MetaNetX MNXR103211

217. nonpolar-amino-acid-transporting ATPase (rxn05168_c0), EC 3.6.3.22
   H2O [cytosol] + ATP [cytosol] + L-Valine [extracellular space] => H+ [cytosol] + ADP [cytosol] + Phosphate [cytosol] + L-Valine [cytosol]
   Genes: k141_4779_3393_2623 or k141_516_959_237
   MetaNetX MNXR105187

218. L-valine transport in via proton symport (rxn05669_c0)
   L-Valine [extracellular space] + H+ [extracellular space] <=> H+ [cytosol] + L-Valine [cytosol]

219. ATP phosphohydrolase (polar-amino-acid-importing) (rxn05169_c0), EC 3.6.3.21
   H2O [cytosol] + ATP [cytosol] + L-Threonine [extracellular space] => H+ [cytosol] + ADP [cytosol] + Phosphate [cytosol] + L-Threonine [cytosol]
   Genes: k141_4779_3393_2623 or k141_516_959_237

220. THRt2 (rxn05300_c0)
   L-Threonine [extracellular space] + H+ [extracellular space] <=> H+ [cytosol] + L-Threonine [cytosol]
   MetaNetX MNXR104850

221. ATP phosphohydrolase (taurine-importing) (rxn05172_c0), EC 3.6.3.36, 3.A.1.17.-
   H2O [cytosol] + ATP [cytosol] + Taurine [extracellular space] => H+ [cytosol] + ADP [cytosol] + Phosphate [cytosol] + Taurine [cytosol]
   Genes: k141_55175_1316_345
   MetaNetX MNXR104732

222. thiamine transport via ABC system (rxn05177_c0), EC 7.6.2.p
   H2O [cytosol] + ATP [cytosol] + Thiamin [extracellular space] => H+ [cytosol] + ADP [cytosol] + Phosphate [cytosol] + Thiamin [cytosol]
   MetaNetX MNXR104827

223. ATP:thiamine diphosphotransferase (rxn00440_c0), EC 2.7.6.2
   ATP + Thiamin => H+ + AMP + TPP  (cytosol)
   KEGG R00619; MetaNetX MNXR104886

224. Thiamine transporter (rxn09657_c0)
   Thiamin [extracellular space] + H+ [extracellular space] <=> H+ [cytosol] + Thiamin [cytosol]

225. nonpolar-amino-acid-transporting ATPase (rxn05179_c0), EC 3.6.3.22
   H2O [cytosol] + ATP [cytosol] + L-Isoleucine [extracellular space] => H+ [cytosol] + ADP [cytosol] + Phosphate [cytosol] + L-Isoleucine [cytosol]
   Genes: k141_4779_3393_2623
   MetaNetX MNXR100821

226. Branched chain amino acid:H+ symporter (Isoleucine) (rxn05244_c0)
   L-Isoleucine [extracellular space] + H+ [extracellular space] <=> H+ [cytosol] + L-Isoleucine [cytosol]

227. Glycine betaine transport via ABC system (rxn05181_c0), EC 3.A.1.12.-
   H2O [cytosol] + ATP [cytosol] + BET [extracellular space] => H+ [cytosol] + ADP [cytosol] + Phosphate [cytosol] + BET [cytosol]
   Genes: k141_35040_1480_2193
   MetaNetX MNXR100314

228. Transport of citrate, extracellular (rxn05211_c0), EC 2.A.1.6.-
   3 H+ [extracellular space] + Citrate [extracellular space] <=> 3 H+ [cytosol] + Citrate [cytosol]
   Genes: k141_28521_3338_2034

229. transport of citrate [extraorganism-cytosol](secondary symport) (rxn12371_c0)
   H+ [extracellular space] + Citrate [periplasm] <=> H+ [cytosol] + Citrate [cytosol]
   Genes: k141_28521_3338_2034

230. nonpolar-amino-acid-transporting ATPase (rxn05219_c0), EC 3.6.3.22
   H2O [cytosol] + ATP [cytosol] + L-Methionine [extracellular space] => H+ [cytosol] + ADP [cytosol] + L-Methionine [cytosol] + Phosphate [cytosol]
   Genes: k141_4779_3393_2623
   MetaNetX MNXR101489

231. glycolate transport via proton symport, reversible (rxn05470_c0)
   H+ [extracellular space] + Glycolate [extracellular space] <=> H+ [cytosol] + Glycolate [cytosol]
   Genes: k141_96197_1477_191
   MetaNetX MNXR100334

232. glycolate transport via sodium symport (periplasm) (rxn08652_c0)
   Glycolate [extracellular space] + Na+ [extracellular space] <=> Glycolate [cytosol] + Na+ [cytosol]
   Genes: k141_96197_1477_191

233. transport of glycolate [extraorganism-cytosol](secondary symport) (rxn12367_c0)
   H+ [extracellular space] + Glycolate [periplasm] <=> H+ [cytosol] + Glycolate [cytosol]
   Genes: k141_96197_1477_191

234. iron (II) transport via ABC system (rxn05555_c0)
   H2O [cytosol] + ATP [cytosol] + Fe2+ [extracellular space] => H+ [cytosol] + ADP [cytosol] + Phosphate [cytosol] + Fe2+ [cytosol]
   Genes: k141_18449_1920_4301 or k141_20372_1291_215 or k141_49204_3250_2273 or k141_59088_870_2048

235. S-Adenosyl-L-methionine:uroporphyrin-III C-methyltransferase (rxn02056_c0), EC 4.99.1.4
   Fe2+ + Sirohydrochlorin => 2 H+ + Siroheme  (cytosol)
   KEGG R02864; MetaNetX MNXR104375

236. Transport of Fe2+ (rxn08473_c0)
   H+ [extracellular space] + Fe2+ [extracellular space] <=> H+ [cytosol] + Fe2+ [cytosol]
   MetaNetX MNXR99501

237. potassium irreversible transport via proton symporter (rxn05595_c0), EC 2.A.37.-.-
   H+ [cytosol] + K+ [extracellular space] <=> H+ [extracellular space] + K+ [cytosol]
   Genes: k141_42051_1297_200
   MetaNetX MNXR100951

238. Na(+)-transporting ATPase (rxn05622_c0), EC 3.6.3.7, 7.2.2.1, 7.2.2.3
   H2O [cytosol] + ATP [cytosol] + Na+ [cytosol] => H+ [cytosol] + ADP [cytosol] + Phosphate [cytosol] + Na+ [extracellular space]
   Genes: k141_15483_2104_29 or k141_40745_6621_8882
   MetaNetX MNXR101802

239. L-rhamnose transport via proton symport (rxn05646_c0)
   H+ [extracellular space] + L-Rhamnose [extracellular space] <=> H+ [cytosol] + L-Rhamnose [cytosol]
   Genes: k141_28775_280_1245
   MetaNetX MNXR104041

240. L-alanine transport via ABC system (periplasm) (rxn08097_c0), EC 3.6.3.22
   H2O [cytosol] + ATP [cytosol] + L-Alanine [extracellular space] => H+ [cytosol] + ADP [cytosol] + Phosphate [cytosol] + L-Alanine [cytosol]
   Genes: k141_28775_280_1245 or k141_4779_3393_2623 or k141_516_959_237

241. alanine racemase (rxn00283_c0), EC 5.1.1.10, 5.1.1.1
   L-Alanine <=> D-Alanine  (cytosol)
   KEGG R00401; MetaNetX MNXR95693

242. murein L,D-carboxypeptidase (murein4p4p) (periplasm) (rxn08927_c0), EC 3.4.17.13
   H2O + two linked disacharide tetrapeptide murein units (uncrosslinked, middle of chain) <=> D-Alanine + two linked disacharide tetrapeptide and tripeptide murein units (uncrosslinked, middle of chain)  (cytosol)

243. Alanine-Sodium symporter (rxn05215_c0)
   Na+ [extracellular space] + L-Alanine [extracellular space] <=> L-Alanine [cytosol] + Na+ [cytosol]
   MetaNetX MNXR95692

244. L-asparagine transport via ABC system (periplasm) (rxn08160_c0), EC 3.6.3.21
   H2O [cytosol] + ATP [cytosol] + L-Asparagine [extracellular space] => H+ [cytosol] + ADP [cytosol] + Phosphate [cytosol] + L-Asparagine [cytosol]
   Genes: k141_516_959_237 or k141_74434_4748_4029

245. L-asparagine transport in via proton symport (rxn05508_c0)
   H+ [extracellular space] + L-Asparagine [extracellular space] <=> H+ [cytosol] + L-Asparagine [cytosol]
   MetaNetX MNXR96066

246. Chloride/proton antiport (rxn08233_c0)
   H+ [cytosol] + 2 Cl- [extracellular space] <=> H+ [extracellular space] + 2 Cl- [cytosol]
   Genes: k141_50085_921_1
   MetaNetX MNXR96796

247. D-lactate transport via proton symport (periplasm) (rxn08350_c0)
   H+ [extracellular space] + D-Lactate [extracellular space] <=> H+ [cytosol] + D-Lactate [cytosol]
   Genes: k141_96197_1477_191
   MetaNetX MNXR97838

248. transport of d-lactate [extraorganism-cytosol](secondary symport) (rxn12366_c0)
   H+ [extracellular space] + D-Lactate [periplasm] <=> H+ [cytosol] + D-Lactate [cytosol]
   Genes: k141_96197_1477_191

249. Mercury (Hg+2) ABC transporter (periplasm) (rxn08715_c0)
   H2O [cytosol] + ATP [cytosol] + Hg2+ [cytosol] => H+ [cytosol] + ADP [cytosol] + Phosphate [cytosol] + Hg2+ [extracellular space]
   Genes: k141_18449_1920_4301

250. K(+)-importing ATPase (rxn08762_c0), EC 3.6.3.10, 3.6.3.12, 7.2.2.d
   H2O [cytosol] + ATP [cytosol] + K+ [extracellular space] => H+ [cytosol] + ADP [cytosol] + Phosphate [cytosol] + K+ [cytosol]
   Genes: k141_15483_2104_29 or k141_40745_6621_8882
   MetaNetX MNXR100657

251. Mg2+-importing ATPase (rxn08924_c0), EC 3.6.3.2, 7.2.2.m
   H2O [cytosol] + ATP [cytosol] + Mg [extracellular space] => H+ [cytosol] + ADP [cytosol] + Phosphate [cytosol] + Mg [cytosol]
   Genes: k141_15483_2104_29
   MetaNetX MNXR101505

252. magnesium (Mg+2) transport in/out via proton antiport (periplasm) (rxn08921_c0)
   2 H+ [cytosol] + Mg [extracellular space] <=> 2 H+ [extracellular space] + Mg [cytosol]

253. Lead (Pb+2) ABC transporter (rxn10344_c0)
   H2O [cytosol] + ATP [cytosol] + Pb [cytosol] => H+ [cytosol] + ADP [cytosol] + Phosphate [cytosol] + Pb [extracellular space]
   Genes: k141_18449_1920_4301

254. H+/K+ gastric/non-gastric P-ATPase and ABC ATPase (rxn10558_c0)
   H2O [cytosol] + ATP [cytosol] + K+ [extracellular space] => ADP [cytosol] + Phosphate [cytosol] + H+ [extracellular space] + K+ [cytosol]
   Genes: k141_15483_2104_29 or k141_40745_6621_8882
   MetaNetX MNXR100657

255. Na+/K+-exchanging ATPase (rxn10578_c0)
   H2O [cytosol] + ATP [cytosol] + K+ [extracellular space] + Na+ [cytosol] => H+ [cytosol] + ADP [cytosol] + Phosphate [cytosol] + K+ [cytosol] + Na+ [extracellular space]
   Genes: k141_15483_2104_29 or k141_40745_6621_8882

256. potassium sodium antiporter (rxn10820_c0)
   K+ [cytosol] + Na+ [extracellular space] <=> K+ [extracellular space] + Na+ [cytosol]
   Genes: k141_42051_1297_200
   MetaNetX MNXR101907

257. ATP phosphohydrolase (polar-amino-acid-importing) (rxn10862_c0), EC 3.6.3.21
   H2O [cytosol] + ATP [cytosol] + Glycine [extracellular space] => H+ [cytosol] + ADP [cytosol] + Phosphate [cytosol] + Glycine [cytosol]
   Genes: k141_35040_1480_2193

258. 5-Phospho-D-ribosylamine:glycine ligase (ADP-forming) (rxn02895_c0), EC 6.3.4.13
   ATP + Glycine + 5-Phosphoribosylamine => H+ + ADP + Phosphate + GAR  (cytosol)
   KEGG R04144; MetaNetX MNXR103139

259. glycine transport in/out via proton symport (rxn05582_c0), EC 2.A.3.1.-
   H+ [extracellular space] + Glycine [extracellular space] <=> H+ [cytosol] + Glycine [cytosol]
   MetaNetX MNXR100368

260. glycine transport in via sodium symport (periplasm) (rxn08661_c0)
   Na+ [extracellular space] + Glycine [extracellular space] <=> Glycine [cytosol] + Na+ [cytosol]

261. acetyl-phosphate ammonia:thioredoxin disulfide oxidoreductase(glycine-forming) (rxn11676_c0), EC 1.21.4.2
   H+ + Phosphate + Glycine + trdrd => H2O + NH3 + Acetylphosphate + trdox  (cytosol)
   KEGG R07226; MetaNetX MNXR110913

262. ATP phosphohydrolase (polar-amino-acid-importing) (rxn10883_c0), EC 3.6.3.21
   H2O [cytosol] + ATP [cytosol] + L-Serine [extracellular space] => H+ [cytosol] + ADP [cytosol] + Phosphate [cytosol] + L-Serine [cytosol]
   Genes: k141_4779_3393_2623 or k141_516_959_237

263. rxn11334 (rxn11334_c0)
   H+ [extracellular space] + Nicotinamide [extracellular space] <=> H+ [cytosol] + Nicotinamide [cytosol]
   Genes: k141_68945_2617_1391

264. transport of lactate [extraorganism-cytosol](secondary symport) (rxn12365_c0)
   H+ [extracellular space] + L-Lactate [periplasm] <=> H+ [cytosol] + L-Lactate [cytosol]
   Genes: k141_96197_1477_191

265. L-lactate reversible transport via proton symport (rxn05602_c0)
   H+ [extracellular space] + L-Lactate [extracellular space] <=> H+ [cytosol] + L-Lactate [cytosol]
   Genes: k141_96197_1477_191
   MetaNetX MNXR101277